One subsystem of AGORA2 Enterococcus faecalis TX4244, a genome-scale metabolic model of Enterococcus faecalis TX4244, version 2.01: 4 reactions and 8 genes.

- Adenine + 5-Phospho-alpha-D-ribose 1-diphosphate => AMP + Diphosphate in the cytosol. Adenine Phosphoribosyltransferase (EC 2.4.2.7, 2.4.2.8), encoded by HMPREF9497_RS11205 or WP_002357441.1.
- Guanine + 5-Phospho-alpha-D-ribose 1-diphosphate => GMP + Diphosphate in the cytosol. Guanine Phosphoribosyltransferase (EC 2.4.2.22, 2.4.2.7, 2.4.2.8), encoded by WP_002356260.1 or HMPREF9497_RS12615.
- Hypoxanthine + 5-Phospho-alpha-D-ribose 1-diphosphate => IMP + Diphosphate in the cytosol. Hypoxanthine Phosphoribosyltransferase (Hypoxanthine) (EC 2.4.2.8), encoded by HMPREF9497_RS12615 or WP_002356260.1.
- 5-Phospho-alpha-D-ribose 1-diphosphate + uracil => Diphosphate + UMP in the cytosol. uracil phosphoribosyltransferase (EC 2.4.2.9), encoded by HMPREF9497_RS11365 and (HMPREF9497_RS11365 or WP_002355212.1 or WP_002356624.1 or HMPREF9497_RS05100).

Subsystem: Nucleotide salvage pathway